NAD metabolism in Staphylococcus aureus M1520
Subsystem of AGORA2 Staphylococcus aureus M1520, a genome-scale metabolic model of Staphylococcus aureus M1520, version 2.01. It holds 10 reactions and 8 genes.

1. NAD Kinase, EC 2.7.1.23
   ATP + Nicotinamide adenine dinucleotide -> ADP + proton + Nicotinamide adenine dinucleotide phosphate  (cytosol)
   Genes: UEC_RS11025

2. NAD kinase (dTTP), EC 2.7.1.23
   dTTP + Nicotinamide adenine dinucleotide -> dTDP + proton + Nicotinamide adenine dinucleotide phosphate  (cytosol)
   Genes: UEC_RS11025

3. Purine-Nucleoside Phosphorylase, EC 2.4.2.-, 2.4.2.1
   hydrogenphosphate + N-Ribosylnicotinamide <-> proton + Nicotinamide + alpha-D-Ribose 1-phosphate  (cytosol)
   Genes: UEC_RS16935 or UEC_RS07270

4. nicotinamidase, EC 3.5.1.19
   Water + Nicotinamide -> Nicotinate + Ammonium  (cytosol)
   Genes: UEC_RS15960

5. NAPRTase, EC 2.4.2.11
   proton + Nicotinate + 5-Phospho-alpha-D-ribose 1-diphosphate -> Nicotinate D-ribonucleotide + Diphosphate  (cytosol)
   Genes: UEC_RS15935

6. Nicotinate-Nucleotide Adenylyltransferase, EC 2.7.7.1, 2.7.7.18
   ATP + proton + Nicotinate D-ribonucleotide -> Deamino-NAD+ + Diphosphate  (cytosol)
   Genes: 1158498.3.2058_4.peg

7. NAD synthase (nh3), EC 6.3.1.5, 6.3.5.1
   ATP + Deamino-NAD+ + Ammonium -> AMP + proton + Nicotinamide adenine dinucleotide + Diphosphate  (cytosol)
   Genes: 1158498.3.2370.peg

8. Nicotinate-nucleotide dimethylbenzimidazole phosphoribosyltransferase, EC 2.4.2.21
   5,6-Dimethylbenzimidazole + Nicotinate D-ribonucleotide -> N1-(5-Phospho-alpha-D-ribosyl)-5,6-dimethylbenzimidazole + proton + Nicotinate  (cytosol)

9. nucleotide phosphatase, EC 2.4.2.1
   proton + Nicotinate + alpha-D-Ribose 1-phosphate <-> Nicotinate D-ribonucleoside + hydrogenphosphate  (cytosol)
   Genes: UEC_RS07270 or UEC_RS16935

10. Nicotinate D-Ribonucleotide Phosphohydrolase, EC 3.1.3.-, 3.1.3.5
   Water + Nicotinate D-ribonucleotide -> Nicotinate D-ribonucleoside + hydrogenphosphate  (cytosol)
   Genes: UEC_RS06765

Genes: UEC_RS11025, 1158498.3.2370.peg, UEC_RS15935, UEC_RS15960, 1158498.3.2058_4.peg, UEC_RS07270, UEC_RS16935, UEC_RS06765